One subsystem of C_difficile_630 (cumbof/muODE), a genome-scale metabolic model of an organism or community that the file does not name: 7 reactions and 11 genes.

1. (S)-Lactate:ferricytochrome-c 2-oxidoreductase, EC 1.1.2.3
   2 Cytochrome c3+ + L-Lactate => 2 H+ + Pyruvate + 2 Cytochrome c2+  (cytosol)
   Genes: NC_009089_1_1299 or NC_009089_1_2476

2. pyruvate ferredoxin oxidoreductase, EC 1.2.7.1
   H+ + CO2 + Acetyl-CoA + 2 Reducedferredoxin <=> Pyruvate + CoA + 2 Oxidizedferredoxin  (cytosol)

3. PDH2, EC 1.2.7.1
   2 H+ + Pyruvate + FMN + CoA => CO2 + Acetyl-CoA + FMNH2  (cytosol)

4. acetyl-CoA:phosphate acetyltransferase, EC 2.3.1.8
   Phosphate + Acetyl-CoA <=> CoA + Acetylphosphate  (cytosol)
   Genes: NC_009089_1_122 or NC_009089_1_2514 or NC_009089_1_731

5. ATP:acetate phosphotransferase, EC 2.7.2.1
   ATP + Acetate <=> ADP + Acetylphosphate  (cytosol)
   Genes: NC_009089_1_1206 or NC_009089_1_1992

6. 2-oxobutanoate:ferredoxin 2-oxidoreductase (CoA-propionylating), EC 1.2.7.1
   CoA + 2-Oxobutyrate + 2 Oxidizedferredoxin => H+ + CO2 + Propionyl-CoA + 2 Reducedferredoxin  (cytosol)
   Genes: (NC_009089_1_126 or NC_009089_1_2284 or NC_009089_1_2518) and NC_009089_1_127

7. ATP:propanoate phosphotransferase, EC 2.7.2.15, 2.7.2.1
   ATP + Propionate <=> ADP + Propionyl phosphate  (cytosol)
   Genes: NC_009089_1_1206 or NC_009089_1_1992

Genes: NC_009089_1_1299, NC_009089_1_2476, NC_009089_1_122, NC_009089_1_2514, NC_009089_1_731, NC_009089_1_1206, NC_009089_1_1992, NC_009089_1_126, NC_009089_1_2284, NC_009089_1_2518, NC_009089_1_127

Subsystem: lactate fermentation to acetate, CO2 and hydrogen (Desulfovibrionales)